AGORA2 Salmonella enterica subsp enterica serovar Enteritidis str CDC 2010K 1729: Nucleotide interconversion
Organism: Salmonella enterica subsp enterica serovar Enteritidis str CDC 2010K 1729
75 reactions and 42 genes.

1. 2,3-Cyclic UMP 3-nucleotidohydrolase, EC 3.1.4.16
   2,3-cyclic UMP(1-) + Water => 3-UMP(2-) + proton  (cytosol)
   Genes: SEEE1729_RS40100

2. 2,3-Cyclic CMP 3-nucleotidohydrolase, EC 3.1.4.16
   2,3-Cyclic CMP + Water => 3-cmp + proton  (cytosol)
   Genes: SEEE1729_RS40100

3. 2,3-Cyclic AMP 3-nucleotidohydrolase, EC 3.1.4.16
   2,3-Cyclic AMP + Water => 3-AMP(2-) + proton  (cytosol)
   Genes: SEEE1729_RS40100

4. 2,3-Cyclic GMP 3-nucleotidohydrolase, EC 3.1.4.16
   2,3-Cyclic GMP + Water => 3-GMP + proton  (cytosol)
   Genes: SEEE1729_RS40100

5. Adenylate Kinase, EC 2.7.4.3
   AMP + ATP <=> 2 ADP  (cytosol)
   Genes: 885383.3.1082_17.peg

6. adenylate kinase (Inorganic triphosphate), EC 2.7.4.3
   AMP + triphosphate(5-) <=> ADP + Diphosphate  (cytosol)
   Genes: SEEE1729_RS29360

7. Adentylate Kinase (GTP), EC 2.7.4.10, 2.7.4.4
   AMP + GTP <=> ADP + GDP  (cytosol)
   Genes: 885383.3.1082_17.peg

8. Adenylate Cyclase, EC 4.6.1.1
   ATP => 3,5-cyclic AMP(1-) + Diphosphate  (cytosol)
   Genes: (SEEE1729_RS25170 or SEEE1729_RS45680) or (SEEE1729_RS45680 or SEEE1729_RS25170)

9. ADPribose Diphosphatase, EC 3.6.1.13
   ADPribose + Water => AMP + 2 proton + alpha-D-Ribose 5-phosphate  (cytosol)
   Genes: SEEE1729_RS45600

10. AMP nucleosidase, EC 3.2.2.4
   AMP + Water => Adenine + alpha-D-Ribose 5-phosphate  (cytosol)
   Genes: SEEE1729_RS37760

11. Purine-Nucleoside Phosphorylase (Adenosine), EC 2.4.2.1
   Adenosine + hydrogenphosphate <=> Adenine + alpha-D-Ribose 1-phosphate  (cytosol)
   Genes: SEEE1729_RS24865 or SEEE1729_RS27440

12. Purine-Nucleoside Phosphorylase (Xanthosine), EC 2.4.2.-, 2.4.2.1
   hydrogenphosphate + xanthosine <=> alpha-D-Ribose 1-phosphate + Xanthine  (cytosol)
   Genes: SEEE1729_RS24865 or SEEE1729_RS27440

13. Ap4A hydrolase, EC 3.6.1.41
   P(1),P(4)-bis(5-adenosyl) tetraphosphate(4-) + Water => 2 ADP + 2 proton  (cytosol)
   Genes: SEEE1729_RS25730

14. 3, 5-Bisphosphate Nucleotidase, EC 3.1.3.7, 3.1.3.97
   Water + adenosine 3,5-bismonophosphate(4-) => AMP + hydrogenphosphate  (cytosol)
   Genes: SEEE1729_RS40105

15. ATPcytidine 5-Phosphotransferase, EC 2.7.1.213, 2.7.1.48
   ATP + Cytidine => ADP + CMP + proton  (cytosol)
   Genes: SEEE1729_RS38335

16. cytidine kinase (GTP), EC 2.7.1.213, 2.7.1.48
   Cytidine + GTP => CMP + GDP + proton  (cytosol)
   Genes: SEEE1729_RS38335

17. Cytidylate Kinase (CMP), EC 2.7.4.14, 2.7.4.25
   ATP + CMP <=> ADP + CDP  (cytosol)
   Genes: SEEE1729_RS32455

18. adenylate kinase (CTP)
   AMP + CTP <=> ADP + CDP  (cytosol)
   Genes: 885383.3.1082_17.peg

19. Nucleoside-Diphosphate Kinase (ATP:CDP), EC 2.7.4.6
   ATP + CDP <=> ADP + CTP  (cytosol)
   Genes: SEEE1729_RS26930

20. dCTP deaminase, EC 3.5.4.13
   CTP + Water + proton => Ammonium + UTP  (cytosol)
   Genes: SEEE1729_RS38330

21. CTP Synthase (NH3), EC 6.3.4.2
   ATP + Ammonium + UTP => ADP + CTP + 2 proton + hydrogenphosphate  (cytosol)
   Genes: SEEE1729_RS44410

22. ribonucleoside-triphosphate reductase (CTP), EC 1.17.4.2
   CTP + Reduced thioredoxin => dCTP + Water + Oxidized thioredoxin  (cytosol)
   Genes: SEEE1729_RS40245

23. adenylate kinase (dCTP)
   AMP + dCTP <=> ADP + dCDP  (cytosol)
   Genes: 885383.3.1082_17.peg

24. Cytidylate Kinase (dCMP), EC 2.7.4.13, 2.7.4.14, 2.7.4.25
   ATP + dCMP <=> ADP + dCDP  (cytosol)
   Genes: SEEE1729_RS32455

25. Nucleoside-Diphosphate Kinase (ATP:dCDP), EC 2.7.4.6
   ATP + dCDP <=> ADP + dCTP  (cytosol)
   Genes: SEEE1729_RS26930

26. dCTP deaminase, EC 3.5.4.13
   dCTP + Water + proton => dUTP + Ammonium  (cytosol)
   Genes: SEEE1729_RS38330

27. adenylate kinase (dUTP)
   AMP + dUTP <=> ADP + dUDP  (cytosol)
   Genes: 885383.3.1082_17.peg

28. Nucleoside-Diphosphate Kinase (ATP:dUDP), EC 2.7.4.6
   ATP + dUDP <=> ADP + dUTP  (cytosol)
   Genes: SEEE1729_RS26930

29. UTPcytidine 5-phosphotransferase, EC 2.7.1.48
   Cytidine + UTP => CMP + proton + UDP  (cytosol)
   Genes: SEEE1729_RS38335

30. Nucleoside-Diphosphate Kinase (ATP:UDP), EC 2.7.4.6
   ATP + UDP <=> ADP + UTP  (cytosol)
   Genes: 885383.3.572_16.peg

31. ribonucleoside-triphosphate reductase (UTP), EC 1.17.4.2
   Reduced thioredoxin + UTP => dUTP + Water + Oxidized thioredoxin  (cytosol)
   Genes: SEEE1729_RS40245

32. Uridine triphosphate:AMP phosphotransferase, EC 2.7.4.10
   AMP + UTP <=> ADP + UDP  (cytosol)
   Genes: 885383.3.1082_17.peg

33. Ribonucleoside-Diphosphate Reductase (CDP), EC 1.17.4.1
   CDP + Reduced thioredoxin => dCDP + Water + Oxidized thioredoxin  (cytosol)
   Genes: SEEE1729_RS28185 or (SEEE1729_RS43705 and SEEE1729_RS43695 and SEEE1729_RS43700) or SEEE1729_RS28190

34. Deoxyguanylate Kinase (dGMP:ATP), EC 2.7.4.12, 2.7.4.13, 2.7.4.8
   ATP + dGMP <=> ADP + dGDP  (cytosol)
   Genes: SEEE1729_RS42260

35. adenylate kinase (dGTP)
   AMP + dGTP <=> ADP + dGDP  (cytosol)
   Genes: 885383.3.1082_17.peg

36. Nucleoside-Diphosphate Kinase (ATP:dGDP), EC 2.7.4.6
   ATP + dGDP <=> ADP + dGTP  (cytosol)
   Genes: SEEE1729_RS26930

37. Deoxyuridine Kinase (ATP:Deoxyuridine), EC 2.7.1.145, 2.7.1.21
   ATP + Deoxyuridine => ADP + dUMP + proton  (cytosol)
   Genes: SEEE1729_RS34400

38. Thymidylate Synthase, EC 2.1.1.45
   dUMP + 5,10-Methylenetetrahydrofolate => 7,8-Dihydrofolate + dTMP  (cytosol)
   Genes: 885383.3.4391_20.peg

39. DTMP Kinase, EC 2.7.4.12, 2.7.4.13, 2.7.4.9
   ATP + dTMP => ADP + dTDP  (cytosol)
   Genes: SEEE1729_RS37220

40. adenylate kinase (dTTP)
   AMP + dTTP <=> ADP + dTDP  (cytosol)
   Genes: 885383.3.1082_17.peg

41. Nucleoside-Diphosphate Kinase (ATP:dTDP), EC 2.7.4.6
   ATP + dTDP <=> ADP + dTTP  (cytosol)
   Genes: SEEE1729_RS26930

42. Deoxyuridine Phosphorylase, EC 2.4.2.1, 2.4.2.2, 2.4.2.3, 2.4.2.4
   Deoxyuridine + hydrogenphosphate <=> 2-Deoxy-D-ribose 1-phosphate + uracil  (cytosol)
   Genes: SEEE1729_RS24865

43. guanosine-5-triphosphate,3-diphosphate diphosphatase, EC 3.6.1.40
   Guanosine 3-diphosphate 5-triphosphate + Water => proton + hydrogenphosphate + Guanosine 3,5-bis(diphosphate)  (cytosol)
   Genes: SEEE1729_RS25295

44. guanosine-3,5-bis(diphosphate) 3-diphosphatase, EC 3.1.7.2
   Water + Guanosine 3,5-bis(diphosphate) => GDP + Diphosphate  (cytosol)
   Genes: SEEE1729_RS44455 or SEEE1729_RS42270

45. Inosine hydrolase, EC 3.2.2.8
   Water + Inosine => Hypoxanthine + D-ribose  (cytosol)
   Genes: SEEE1729_RS24480

46. Nucleoside-Diphosphate Kinase (ATP:GDP), EC 2.7.4.6
   ATP + GDP <=> ADP + GTP  (cytosol)
   Genes: SEEE1729_RS26930

47. 5-Nucleotidase (dAMP), EC 3.1.3.5, 3.1.3.89
   dAMP(2-) + Water => 2-deoxyadenosine + hydrogenphosphate  (cytosol)
   Genes: SEEE1729_RS31485 or SEEE1729_RS24575

48. Deoxyadenosine Deaminase, EC 3.5.4.4
   2-deoxyadenosine + Water + proton => Deoxyinosine + Ammonium  (cytosol)
   Genes: SEEE1729_RS35910

49. 5-Nucleotidase (AMP), EC 3.1.3.5
   AMP + Water => Adenosine + hydrogenphosphate  (cytosol)
   Genes: SEEE1729_RS31485 or SEEE1729_RS24575

50. 5-Nucleotidase (dGMP), EC 3.1.3.5, 3.1.3.89
   dGMP + Water => Deoxyguanosine + hydrogenphosphate  (cytosol)
   Genes: SEEE1729_RS24575 or SEEE1729_RS31485

51. Ribonucleoside-Diphosphate Reductase (ADP), EC 1.17.4.1
   ADP + Reduced thioredoxin => dADP + Water + Oxidized thioredoxin  (cytosol)
   Genes: SEEE1729_RS28185 or (SEEE1729_RS43700 and SEEE1729_RS43705 and SEEE1729_RS43695) or SEEE1729_RS28190

52. adenylate kinase (dATP)
   AMP + dATP <=> ADP + dADP  (cytosol)
   Genes: 885383.3.1082_17.peg

53. guanylate kinase (GMPdATP), EC 2.7.4.8
   dATP + GMP <=> dADP + GDP  (cytosol)
   Genes: SEEE1729_RS42260

54. Nucleoside-Diphosphate Kinase (ATP:dADP), EC 2.7.4.6
   ATP + dADP <=> ADP + dATP  (cytosol)
   Genes: SEEE1729_RS26930

55. ATP:AMP Phosphotransferase Ec:2.7.4.11
   ATP + dAMP(2-) <=> ADP + dADP  (cytosol)
   Genes: SEEE1729_RS29360

56. Ribonucleoside-Diphosphate Reductase (GDP), EC 1.17.4.1
   GDP + Reduced thioredoxin => dGDP + Water + Oxidized thioredoxin  (cytosol)
   Genes: SEEE1729_RS28185 or (SEEE1729_RS43700 and SEEE1729_RS43705 and SEEE1729_RS43695) or SEEE1729_RS28190

57. Ribonucleoside-Diphosphate Reductase (UDP), EC 1.17.4.1
   Reduced thioredoxin + UDP => dUDP + Water + Oxidized thioredoxin  (cytosol)
   Genes: SEEE1729_RS28185 or (SEEE1729_RS43705 and SEEE1729_RS43695 and SEEE1729_RS43700) or SEEE1729_RS28190

58. ribonucleoside-triphosphate reductase (ATP), EC 1.17.4.2
   ATP + Reduced thioredoxin => dATP + Water + Oxidized thioredoxin  (cytosol)
   Genes: SEEE1729_RS40245

59. ribonucleoside-triphosphate reductase (GTP), EC 1.17.4.2
   GTP + Reduced thioredoxin => dGTP + Water + Oxidized thioredoxin  (cytosol)
   Genes: SEEE1729_RS40245

60. Sulfate Adenylyltransferase, EC 2.7.7.4
   ATP + proton + sulfate => 5-adenylyl sulfate(2-) + Diphosphate  (cytosol)
   Genes: 885383.3.4313_9.peg or 885383.3.4314_10.peg

61. Adenylyl-Sulfate Kinase, EC 2.7.1.25
   5-adenylyl sulfate(2-) + ATP => ADP + proton + Phosphoadenosine phosphosulfate  (cytosol)
   Genes: 885383.3.4312.peg

62. Thymidine Kinase (ATP:Thymidine), EC 2.7.1.145, 2.7.1.21
   ATP + Thymidine => ADP + dTMP + proton  (cytosol)
   Genes: SEEE1729_RS34400

63. uridylate kinase (UMP), EC 2.7.4.22
   ATP + UMP => ADP + UDP  (cytosol)

64. Adenylosuccinate Synthase, EC 6.3.4.4
   L-aspartate + GTP + IMP => N6-(1,2-Dicarboxyethyl)-AMP + GDP + 2 proton + hydrogenphosphate  (cytosol)
   Genes: 885383.3.3358.peg

65. ITPcytidine 5-phosphotransferase, EC 2.7.4.14
   Cytidine + ITP(3-) => CMP + proton + IDP(3-)  (cytosol)
   Genes: SEEE1729_RS32455

66. Nucleoside-Diphosphate Kinase (ATP:IDP), EC 2.7.4.6
   ATP + IDP(3-) <=> ADP + ITP(3-)  (cytosol)
   Genes: SEEE1729_RS26930

67. Guanylate Kinase (GMP:ATP), EC 2.7.4.8
   ATP + GMP <=> ADP + GDP  (cytosol)
   Genes: SEEE1729_RS42260

68. GMP Reductase, EC 1.7.1.7
   GMP + 2 proton + Nicotinamide adenine dinucleotide phosphate - reduced => IMP + Nicotinamide adenine dinucleotide phosphate + Ammonium  (cytosol)
   Genes: 885383.3.373.peg

69. IMP Dehydrogenase, EC 1.1.1.205
   Water + IMP + Nicotinamide adenine dinucleotide => proton + Nicotinamide adenine dinucleotide - reduced + Xanthosine 5-phosphate  (cytosol)
   Genes: 885383.3.590_19.peg

70. GMP Synthase, EC 6.3.5.2
   ATP + L-glutamine + Water + Xanthosine 5-phosphate => AMP + L-glutamate + GMP + 2 proton + Diphosphate  (cytosol)
   Genes: 885383.3.589_17.peg

71. 5-Nucleotidase (GMP), EC 3.1.3.5
   GMP + Water => Guanosine + hydrogenphosphate  (cytosol)
   Genes: SEEE1729_RS31485 or SEEE1729_RS24575

72. Guanosine ribohydrolase, EC 3.2.2.1
   Guanosine + Water => Guanine + D-ribose  (cytosol)
   Genes: SEEE1729_RS24480

73. guanosine kinase, EC 2.7.1.73
   ATP + Guanosine => ADP + GMP + proton  (cytosol)
   Genes: SEEE1729_RS29375

74. 5-Nucleotidase (XMP), EC 3.1.3.5
   Water + Xanthosine 5-phosphate => hydrogenphosphate + xanthosine  (cytosol)
   Genes: SEEE1729_RS31485 or SEEE1729_RS24575

75. Xanthosine hydrolase, EC 3.2.2.8
   Water + xanthosine => D-ribose + Xanthine  (cytosol)
   Genes: SEEE1729_RS24480